D-galactose degradation I (Leloir pathway) in an organism or community that the file does not name
Subsystem of Rectum.out.p_ctg.gfa.seq.fa.len.circular.fa.192 (ParkinsonLab/ChickenGIT_modeling), a genome-scale metabolic model of an organism or community that the file does not name. It holds 8 reactions and 3 genes.

1. UDPglucose 4-epimerase, EC 5.1.3.2
   UDP-glucose <=> UDP-galactose  (cytosol)
   Genes: Rectum_out_p_ctg_gfa_seq_fa_len_circular_233521_234513

2. UDP-N-acetyl-D-glucosamine 4-epimerase, EC 5.1.3.7
   UDP-N-acetylglucosamine <=> UDP-N-acetyl-D-galactosamine  (cytosol)
   Genes: Rectum_out_p_ctg_gfa_seq_fa_len_circular_233521_234513

3. alpha-D-Glucose 1-phosphate 1,6-phosphomutase, EC 5.4.2.2, 2.7.5.1
   Glucose-1-phosphate <=> D-glucose-6-phosphate  (cytosol)
   Genes: Rectum_out_p_ctg_gfa_seq_fa_len_circular_558043_559362

4. D-Ribose 1,5-phosphomutase, EC 5.4.2.7, 2.7.5.6
   Ribose 1-phosphate <=> ribose-5-phosphate  (cytosol)
   Genes: Rectum_out_p_ctg_gfa_seq_fa_len_circular_558043_559362 or Rectum_out_p_ctg_gfa_seq_fa_len_circular_656106_654943

5. dTDPglucose 4-epimerase, EC 5.1.3.2
   dTDPglucose <=> dTDP-galactose  (cytosol)
   Genes: Rectum_out_p_ctg_gfa_seq_fa_len_circular_233521_234513

6. alpha-D-Hexose 1-phosphate 1,6-phosphomutase, EC 5.4.2.2, 2.7.5.1
   alpha-D-Hexose 1-phosphate <=> alpha-D-Hexose 6-phosphate  (cytosol)
   Genes: Rectum_out_p_ctg_gfa_seq_fa_len_circular_558043_559362

7. alpha-D-glucose 1,6-phosphomutase, EC 5.4.2.2, 2.7.5.1
   Glucose-1-phosphate <=> beta-D-Glucose 6-phosphate  (cytosol)
   Genes: Rectum_out_p_ctg_gfa_seq_fa_len_circular_558043_559362

8. D-Ribose 1,5-phosphomutase, EC 5.4.2.7, 2.7.5.6
   Ribose 1-phosphate <=> alpha-D-Ribose 5-phosphate  (cytosol)
   Genes: Rectum_out_p_ctg_gfa_seq_fa_len_circular_558043_559362 or Rectum_out_p_ctg_gfa_seq_fa_len_circular_656106_654943